Path2Models BMID000000141443: Glycerophospholipid metabolism
Organism: Neisseria meningitidis serogroup C / serotype 2a (strain ATCC 700532 / FAM18)
14 reactions and 22 genes.
The model assigns no subsystems; reactions are grouped by the KEGG pathway of their KEGG reaction, so a group may be only a fragment of its pathway. Arrows are two-way because the pipeline did not curate directions.

- H(+) + CMP + 3-sn-phosphatidyl-L-serine <-> a CDP-diacylglycerol + L-serine in the intracellular. CDP-diacylglycerol:L-serine 3-phosphatidyltransferase (EC 2.7.8.8), encoded by NMC1255 or MetaCyc_GJDX_1195_MONOMER.
- H(+) + diphosphate(3-) + a CDP-diacylglycerol <-> H(+) + a 1,2-diacylglycerol-3-phosphate + CTP(3-) in the intracellular. CTP:phosphatidate cytidyltransferase (EC 2.7.7.41), encoded by NMC0176 or MetaCyc_GJDX_178_MONOMER.
- a 1,2-diacylglycerol-3-phosphate + CoA <-> 1-acyl-sn-glycerol 3-phosphate + acyl-CoA in the intracellular. acyl-CoA:1-acyl-sn-glycerol-3-phosphate 2-O-acyltransferase (EC 2.3.1.51), encoded by NMC1231 or NMC2015 or MetaCyc_GJDX_1172_MONOMER or MetaCyc_GJDX_1912_MONOMER.
- CoA + 1-acyl-sn-glycerol 3-phosphate <-> acyl-CoA + sn-glycerol 3-phosphate(2-) in the intracellular. acyl-CoA:sn-glycerol-3-phosphate 1-O-acyltransferase (EC 2.3.1.15), encoded by NMC0310 or NMC1026 or MetaCyc_GJDX_309_MONOMER.
- H(+) + NADH(2-) + glycerone phosphate <-> sn-glycerol 3-phosphate(2-) + NAD(+) in the intracellular. sn-Glycerol-3-phosphate:NAD+ 2-oxidoreductase (EC 1.1.1.261, 1.1.1.8, 1.1.1.94), encoded by NMC2041 or MetaCyc_GJDX_1938_MONOMER.
- H(+) + NADPH + glycerone phosphate <-> NADP(+) + sn-glycerol 3-phosphate(2-) in the intracellular. sn-Glycerol-3-phosphate:NADP+ 2-oxidoreductase (EC 1.1.1.261, 1.1.1.94), encoded by NMC2041 or MetaCyc_GJDX_1938_MONOMER.
- H2O + 3-(3-sn-phosphatidyl)-sn-glycerol 1-phosphate <-> sn-glycerol 3-phosphate(2-) + phosphate in the intracellular. Phosphatidylglycerophosphate phosphohydrolase (EC 3.1.3.27), encoded by NMC1781 or MetaCyc_GJDX_1680_MONOMER.
- H(+) + CMP + 3-(3-sn-phosphatidyl)-sn-glycerol 1-phosphate <-> a CDP-diacylglycerol + sn-glycerol 3-phosphate(2-) in the intracellular. CDP-diacylglycerol:sn-glycerol-3-phosphate 3-phosphatidyltransferase (EC 2.7.8.5), encoded by NMC1509 or MetaCyc_GJDX_1429_MONOMER.
- H(+) + a 1,2-diacylglycerol-3-phosphate + ADP <-> ATP + 1,2-diacyl-sn-glycerol in the intracellular. ATP:1,2-diacylglycerol 3-phosphotransferase (EC 2.7.1.107), encoded by NMC1475 or MetaCyc_GJDX_1391_MONOMER.
- 1,2-diacyl-sn-glycerol + phosphate <-> a 1,2-diacylglycerol-3-phosphate + H2O in the intracellular. 1,2-diacyl-sn-glycerol 3-phosphate phosphohydrolase (EC 3.1.3.4, 3.1.3.81), encoded by NMC1475.
- H(+) + a 1,2-diacylglycerol-3-phosphate + CDP <-> 1,2-diacyl-sn-glycerol + CTP(3-) in the intracellular. CTP:1,2-diacyl-sn-glycerol 3-phosphotransferase (EC 2.7.1.174), encoded by NMC1475.
- H(+) + a 1,2-diacylglycerol-3-phosphate + choline <-> a 1,2-diacyl-sn-glycero-3-phosphocholine + H2O in the intracellular. Phosphatidylcholine phosphatidohydrolase (EC 3.1.4.4), encoded by MetaCyc_GJDX_1293_MONOMER.
- ethanolamine + 3-sn-phosphatidyl-L-serine <-> sn-glycero-3-phosphoethanolamine zwitterion + L-serine in the intracellular. L-1-phosphatidylethanolamine:L-serine phosphatidyltransferase (EC 2.7.8.29), encoded by NMC0942.
- H(+) + 3-sn-phosphatidyl-L-serine <-> CO(2) + sn-glycero-3-phosphoethanolamine zwitterion in the intracellular. Phsophatidyl-L-serine carboxy-lyase (EC 4.1.1.65), encoded by NMC0942 or MetaCyc_GJDX_921_MONOMER.